Pentose and glucuronate interconversions in Lactobacillus iners LEAF 2053A b
Subsystem of AGORA2 Lactobacillus iners LEAF 2053A b, a genome-scale metabolic model of Lactobacillus iners LEAF 2053A b, version 2.01. It holds 7 reactions and 10 genes.
Reactions are grouped by the subsystem they have in other AGORA2 strains.

- L-arabinose ⇌ L-Ribulose in the cytoplasm. L-arabinose isomerase (EC 5.3.1.4), encoded by HMPREF9216_RS00910 or WP_006733448.1. MetaNetX MNXR5440.
- phosphate + GDP-L-galactose ⇌ D-galactopyranose 1-phosphate + GDP + H+ in the cytoplasm. GDP-L-galactose phosphorylase, encoded by WP_006735011.1.
- gamma-D-Galactonolactone + H2O ⇌ D-Galactonate + H+ in the cytoplasm. D-Galactono-1,4-lactone hydroxyacylhydrolase, encoded by WP_006734242.1.
- ATP + D-Galacturonate ⇌ ADP + D-Galacturonate 1-phosphate in the cytoplasm. ATP:D-galacturonate 1-phosphotransferase, encoded by udk or HMPREF9216_RS00580.
- L-Ribulose 5-phosphate ⇌ L-Xylulose 5-phosphate in the cytoplasm. L-ribulose-5-phosphate 3-epimerase, encoded by 879301.3.115_38.peg. MetaNetX MNXR5347.
- L-Xylulose 1-phosphate → Dihydroxyacetone phosphate + glycolaldehyde in the cytoplasm. Rhamnulose-1-phosphate aldolase (xylulose-1-phosphate) (EC 4.1.2.19), encoded by HMPREF9216_RS00485. MetaNetX MNXR55400.
- aldehydo-D-xylose ⇌ D-xylulose in the cytoplasm. xylose isomerase (EC 5.3.1.5), encoded by HMPREF9216_RS00890 or G6Z82_RS04400. MetaNetX MNXR93714.